Flavonoid, isoflavonoid, and polyphenol metabolism in Escherichia coli 96 0107
Subsystem of AGORA2 Escherichia coli 96 0107, a genome-scale metabolic model of Escherichia coli 96 0107, version 2.01. It holds 24 reactions and 21 genes.

1. S-Adenosyl-L-methionine:zymosterol C-methyltransferase (AMZMT)
   S-Adenosyl-L-methionine + zymosterol <=> S-Adenosyl-L-homocysteine + Fecosterol + H+  (cytosol)
   Genes: BD89_RS07425 or WP_000816232.1

2. S-Adenosyl-L-methionine: Cycloartenol Methyltransferase (CARTNLMT)
   S-Adenosyl-L-methionine + Cycloartenol <=> 24-Methylenecycloartanol + S-Adenosyl-L-homocysteine + H+  (cytosol)
   Genes: BD89_RS07425 or WP_000816232.1

3. S-Adenosyl-L-methionine:cytochrome-c-L-lysine N6-methyltransferase (CCLYSMT)
   Protein N6,N6-dimethyl-L-lysine + S-Adenosyl-L-methionine <=> Protein N6,N6,N6-trimethyl-L-lysine + S-Adenosyl-L-homocysteine  (cytosol)
   Genes: BD89_RS10145

4. S-Adenosyl-L-methionine:calmodulin-L-lysine N6-methyltransferase (CLYSMT)
   S-Adenosyl-L-methionine + Calmodulin L-lysine <=> S-Adenosyl-L-homocysteine + Calmodulin N6-methyl-L-lysine + H+  (cytosol)
   Genes: BD89_RS10145

5. S-adenosyl-L-methionine:16-methoxy-2,3-dihydro-3-hydroxytabersonine N-methyltransferase (MDHHTMT)
   16-Methoxy-2,3-dihydro-3-hydroxytabersonine + S-Adenosyl-L-methionine <=> S-Adenosyl-L-homocysteine + Deacetoxyvindoline + H+  (cytosol)
   Genes: WP_000805473.1 or BD89_RS22660

6. S-Adenosyl-L-methionine:5,7,4-trihydroxyflavone 4-O-methyltransferase (SMTHFMT)
   S-Adenosyl-L-methionine + Apigenin <=> Acacetin + S-Adenosyl-L-homocysteine + H+  (cytosol)
   Genes: BD89_RS13540 or WP_000098902.1

7. hydroxycinnamoyl-CoA:anthocyanidin 3,5-diglucoside 5-O-glucoside-6-O-hydroxycinnamoyltransferase (HCCOAHCLT)
   Caffeoyl-CoA + Pelargonidin 3,5-di-beta-D-glucoside <=> CoA + H+ + Pelargonidin 3-glucoside 5-caffeoylglucoside  (cytosol)
   Genes: BD89_RS02730

8. hydroxycinnamoyl-CoA:anthocyanidin 3,5-diglucoside 5-O-glucoside-6-O-hydroxycinnamoyltransferase (HCCOAHCMLT)
   Caffeoyl-CoA + Delphinidin 3,5-diglucoside <=> CoA + Delphinidin 3-glucoside 5-caffoyl-glucoside + H+  (cytosol)
   Genes: BD89_RS02730

9. hydroxycinnamoyl-CoA:anthocyanidin 3,5-diglucoside 5-O-glucoside-6-O-hydroxycinnamoyltransferase (HCCOAHCT)
   4-coumaroyl-CoA(4-) + Pelargonidin 3,5-di-beta-D-glucoside <=> Pelargonidin 3-O-beta-D-glucoside 5-O-(6-coumaroyl-beta-D-glucoside) + CoA  (cytosol)
   Genes: BD89_RS02730

10. hydroxycinnamoyl-CoA:anthocyanidin 3,5-diglucoside 5-O-glucoside-6-O-hydroxycinnamoyltransferase (HCLCOAHCT)
   4-coumaroyl-CoA(4-) + Delphinidin 3,5-diglucoside <=> Delphinidin 3-O-beta-D-glucoside 5-O-(6-coumaroyl-beta-D-glucoside) + CoA  (cytosol)
   Genes: BD89_RS02730

11. hydroxycinnamoyl-CoA:anthocyanidin 3,5-diglucoside 5-O-glucoside-6-O-hydroxycinnamoyltransferase (HCMLCOAHCLT)
   Caffeoyl-CoA + Cyanin <=> Cyanidin 3-glucoside 5-caffeoylglucoside + CoA + H+  (cytosol)
   Genes: BD89_RS02730

12. hydroxycinnamoyl-CoA:anthocyanidin 3,5-diglucoside 5-O-glucoside-6-O-hydroxycinnamoyltransferase (HCMLCOAHCT)
   4-coumaroyl-CoA(4-) + Cyanin <=> Cyanidin 3-O-beta-D-glucoside 5-O-(6-coumaroyl-beta-D-glucoside) + CoA  (cytosol)
   Genes: BD89_RS02730

13. Kievitone-hydrate hydro-lyase (KVTNHHL)
   Kievitone hydrate <=> H2O + Kievitone  (cytosol)
   Genes: BD89_RS15375

14. 4-Methylumbelliferyl-acetate acylhydrolase (MBFRLAAH)
   4-Methylumbelliferyl acetate + H2O <=> Acetate + H+ + Hymecromone  (cytosol)
   Genes: BD89_RS20980 or WP_000801803.1

15. Malonyl-CoA:anthranilate N-malonyltransferase (MCOAMT)
   anthranilate + Malonyl-CoA <=> CoA + N-Malonylanthranilate  (cytosol)
   Genes: WP_001186649.1 or BD89_RS22515

16. (R)-mandelate:NAD+ 2-oxidoreductase (MNDLTOR)
   NAD+ + (R)-Mandelate <=> Benzoylformate + H+ + NADH  (cytosol)
   Genes: WP_000799956.1 or BD89_RS04555

17. Orsellinate carboxy-lyase (OCL)
   H+ + Orsellinate <=> CO2 + Orcinol  (cytosol)
   Genes: WP_000863205.1

18. quercetin:oxygen 2,3-oxidoreductase (decyclizing) (QRCTNOR)
   O2 + Quercetin <=> 2-Protocatechoylphloroglucinolcarboxylate + carbon monoxide  (cytosol)
   Genes: WP_000639806.1

19. (R)-(+)-Citronellal:NAD+ Oxidoreductase (RCTRNLOR)
   H2O + NAD+ + (R)-(+)-Citronellal <=> Citronellate + 2 H+ + NADH  (cytosol)
   Genes: WP_000799956.1 or BD89_RS04555

20. (S)-(-)-Citronellal:NAD+ Oxidoreductase (SCTRNLOR)
   H2O + NAD+ + (S)-3,7-Dimethyloct-6-enal <=> Citronellate + 2 H+ + NADH  (cytosol)
   Genes: BD89_RS04555 or WP_000799956.1

21. thiomorpholine-3-carboxylate:NADP+ 5,6-oxidoreductase (TMCOR)
   NADP+ + Thiomorpholine 3-carboxylate <=> 3,4-Dehydrothiomorpholine-3-carboxylate + H+ + NADPH  (cytosol)
   Genes: BD89_RS18545 or WP_001028088.1

22. thiomorpholine-3-carboxylate:NAD+ 5,6-oxidoreductase (TMRPNCOR)
   NAD+ + Thiomorpholine 3-carboxylate <=> 3,4-Dehydrothiomorpholine-3-carboxylate + H+ + NADH  (cytosol)
   Genes: BD89_RS18545 or WP_001028088.1

23. violaxanthin-neoxanthin isomerase (epoxide-opening) (VXNTHNNI)
   Violaxanthin <=> Neoxanthin  (cytosol)
   Genes: BD89_RS19695 or BD89_RS23330

24. violaxanthin-neoxanthin isomerase (epoxide-opening) (VXTHNNXI)
   9-cis-Neoxanthin <=> 9-cis-Violaxanthin  (cytosol)
   Genes: BD89_RS23330 or BD89_RS19695